curacin A biosynthesis in an organism or community that the file does not name
Subsystem of Oscillatoria-nigro-viridis (paromita98/RECONSTRUCTION-OF-GENOME-SCALE-METABOLIC-MODEL), a genome-scale metabolic model of an organism or community that the file does not name. It holds 3 reactions and 1 gene.

- H+ + Malonyl-CoA -> CO2 + Acetyl-CoA in the cytosol. malonyl-CoA carboxy-lyase (acetyl-CoA-forming) (EC 4.1.1.9), encoded by NC_019729_1_2585666_2584452. KEGG R00233; MetaNetX MNXR101412.
- Methylmalonyl-CoA -> CO2 + Propionyl-CoA in the cytosol. Methylmalonyl-CoA carboxy-lyase (EC 4.1.1.9), encoded by NC_019729_1_2585666_2584452. KEGG R05373; MetaNetX MNXR109524.
- H+ + L-methylmalonyl-CoA -> CO2 + Propionyl-CoA in the cytosol. methylmalonyl-CoA carboxy-lyase (EC 4.1.1.9), encoded by NC_019729_1_2585666_2584452.